adenosine ribonucleotides de novo biosynthesis in Parabacteroides merdae ATCC 43184
Subsystem of Generated by homology with MetaCyc database (JunGeng/Microbiota-D3), a genome-scale metabolic model of Parabacteroides merdae ATCC 43184. It holds 3 reactions and 3 genes.

reaction | equation | compartment | EC | gene rule | PMID
adenylosuccinate synthetase;adenylosuccinate synthase | GTP + IMP + L-aspartate => adenylo-succinate + GDP + 2 H+ + phosphate | system | 6.3.4.4 | DY317_RS14100 | -
adenylosuccinate lyase | adenylo-succinate <=> AMP + fumarate | system | 4.3.2.2 | purB | -
adenylate kinase;AMP kinase | AMP + ATP <=> 2 ADP | system | 2.7.4.3 | DY317_RS05000 | -